One subsystem of L_lactis_310 (DriesClose/Validation-PaRMMoSaHN), a genome-scale metabolic model of an organism or community that the file does not name: 17 reactions and 1 gene.

1. Acyl-CoA:2-acyl-sn-glycerol-3-phosphate O-acyltransferase, EC 2.3.1.51
   Acyl-CoA + 2-Acyl-sn-glycerol 3-phosphate → H+ + CoA + 1,2-diacyl-sn-glycerol 3-phosphate  (cytosol)
   Genes: MAHDIM_00875
   KEGG R02242; MetaNetX MNXR107401

2. 1-tetradecanoyl-sn-glycerol 3-phosphate O-acyltransferase (n-C12:0), EC 2.3.1.51
   H+ + Dodecanoyl-ACP + 1-dodecanoyl-sn-glycerol 3-phosphate → ACP + 1,2-didodecanoyl-sn-glycerol 3-phosphate  (cytosol)
   Genes: MAHDIM_00875

3. 1-tetradecanoyl-sn-glycerol 3-phosphate O-acyltransferase (n-C14:0), EC 2.3.1.51
   H+ + Myristoyl-ACP + 1-tetradecanoyl-sn-glycerol 3-phosphate ⇌ ACP + 1,2-ditetradecanoyl-sn-glycerol 3-phosphate  (cytosol)
   Genes: MAHDIM_00875
   MetaNetX MNXR120588

4. 1-tetradec-7-enoyl-sn-glycerol 3-phosphate O-acyltransferase (n-C14:1), EC 2.3.1.51
   Tetradecenoyl-ACP + 1-tetradec-7-enoyl-sn-glycerol 3-phosphate → ACP + 1,2-ditetradec-7-enoyl-sn-glycerol 3-phosphate  (cytosol)
   Genes: MAHDIM_00875

5. 1-hexadecanoyl-sn-glycerol 3-phosphate O-acyltransferase (n-C16:0), EC 2.3.1.51
   Palmitoyl-ACP + 1-hexadecanoyl-sn-glycerol 3-phosphate → ACP + 1,2-dihexadecanoyl-sn-glycerol 3-phosphate  (cytosol)
   Genes: MAHDIM_00875

6. 1-hexadec-7-enoyl-sn-glycerol 3-phosphate O-acyltransferase (n-C16:1), EC 2.3.1.51
   Hexadecenoyl-ACP + 1-hexadec-9-enoyl-sn-glycerol 3-phosphate → ACP + 1,2-dihexadec-9-enoyl-sn-glycerol 3-phosphate  (cytosol)
   Genes: MAHDIM_00875

7. 1-octadecanoyl-sn-glycerol 3-phosphate O-acyltransferase (n-C18:0), EC 2.3.1.51
   H+ + Octadecanoyl-ACP + 1-octadecanoyl-sn-glycerol 3-phosphate → ACP + 1,2-dioctadecanoyl-sn-glycerol 3-phosphate  (cytosol)
   Genes: MAHDIM_00875

8. 1-octadec-7-enoyl-sn-glycerol 3-phosphate O-acyltransferase (n-C18:1), EC 2.3.1.51
   Octadecenoyl-ACP + 1-octadec-11-enoyl-sn-glycerol 3-phosphate → ACP + 1,2-dioctadec-11-enoyl-sn-glycerol 3-phosphate  (cytosol)
   Genes: MAHDIM_00875

9. palmitoyl-1-acylglycerol-3-phosphate O-acyltransferase, EC 2.3.1.51
   Palmitoyl-CoA + 1-hexadecanoyl-sn-glycerol 3-phosphate → CoA + 1,2-dihexadecanoyl-sn-glycerol 3-phosphate  (cytosol)
   Genes: MAHDIM_00875

10. myristoyl-1-acylglycerol-3-phosphate O-acyltransferase, EC 2.3.1.51
   H+ + Myristoyl-CoA + 1-tetradecanoyl-sn-glycerol 3-phosphate → CoA + 1,2-ditetradecanoyl-sn-glycerol 3-phosphate  (cytosol)
   Genes: MAHDIM_00875
   MetaNetX MNXR120587

11. stearoyl-1-acylglycerol-3-phosphate O-acyltransferase, EC 2.3.1.51
   H+ + strcoa + 1-octadecanoyl-sn-glycerol 3-phosphate → CoA + 1,2-dioctadecanoyl-sn-glycerol 3-phosphate  (cytosol)
   Genes: MAHDIM_00875

12. isoheptadecanoyl-1-acylglycerol-3-phosphate O-acyltransferase, EC 2.3.1.51
   fa11coa + 1-isoheptadecanoyl-sn-glycerol 3-phosphate → H+ + CoA + 1,2-diisoheptadecanoyl-sn-glycerol 3-phosphate  (cytosol)
   Genes: MAHDIM_00875

13. anteisoheptadecanoyl-1-acylglycerol-3-phosphate O-acyltransferase, EC 2.3.1.51
   fa12coa + 1-anteisoheptadecanoyl-sn-glycerol 3-phosphate → H+ + CoA + 1,2-dianteisoheptadecanoyl-sn-glycerol 3-phosphate  (cytosol)
   Genes: MAHDIM_00875

14. isotetradecanoyl-1-acylglycerol-3-phosphate O-acyltransferase, EC 2.3.1.51
   fa1coa + 1-isotetradecanoyl-sn-glycerol 3-phosphate → H+ + CoA + 1,2-diisotetradecanoyl-sn-glycerol 3-phosphate  (cytosol)
   Genes: MAHDIM_00875

15. isopentadecanoyl-1-acylglycerol-3-phosphate O-acyltransferase, EC 2.3.1.51
   fa3coa + 1-isopentadecanoyl-sn-glycerol 3-phosphate → H+ + CoA + 1,2-diisopentadecanoyl-sn-glycerol 3-phosphate  (cytosol)
   Genes: MAHDIM_00875

16. anteisopentadecanoyl-1-acylglycerol-3-phosphate O-acyltransferase, EC 2.3.1.51
   fa4coa + 1-anteisopentadecanoyl-sn-glycerol 3-phosphate → H+ + CoA + 1,2-dianteisopentadecanoyl-sn-glycerol 3-phosphate  (cytosol)
   Genes: MAHDIM_00875

17. isohexadecanoyl-1-acylglycerol-3-phosphate O-acyltransferase, EC 2.3.1.51
   fa6coa + 1-isohexadecanoyl-sn-glycerol 3-phosphate → H+ + CoA + 1,2-diisohexadecanoyl-sn-glycerol 3-phosphate  (cytosol)
   Genes: MAHDIM_00875

Subsystem: diacylglycerol and triacylglycerol biosynthesis